Organism: Saccharomyces cerevisiae S288C
Source: YMDB

Reactions of these enzymes among the pathway's metabolites
1. PA(12:0/15:1(9Z)) + Hydrogen Ion + Cytidine triphosphate => Pyrophosphate + CDP-DG(12:0/15:1(9Z)); enzyme: Phosphatidate cytidylyltransferase (CDS1), Phosphatidate cytidylyltransferase, mitochondrial (TAM41)
2. CDP-DG(12:0/15:1(9Z)) + Glycerol 3-phosphate => PGP(16:0/16:0) + Hydrogen Ion + Cytidine monophosphate; enzyme: CDP-diacylglycerol--glycerol-3-phosphate 3-phosphatidyltransferase (PGS1)
3. PGP(16:0/16:0) + water => phosphate + PG(16:0/16:0); enzyme: Phosphatidylglycerophosphatase GEP4, mitochondrial (GEP4)
4. PG(16:0/16:0) + CDP-DG(18:1(9Z)/27:1(11Z)) => Cytidine monophosphate + Hydrogen Ion + CL(12:0/15:1(9Z)/18:1(9Z)/27:1(11Z)); enzyme: Cardiolipin synthase (CRD1)
5. CL(12:0/15:1(9Z)/18:1(9Z)/27:1(11Z)) => 1-MLCL(0:0/12:0/15:1(9Z)/18:1(9Z)); enzyme: Cld1p (N1P9W4)
6. 2-MLCL(12:0/15:1(9Z)/18:1(9Z)/0:0) => CL(12:0/15:1(9Z)/18:1(9Z)/27:1(11Z)); enzyme: Taz1p (N1NWI7)

Proteins
Probable 1-acyl-sn-glycerol-3-phosphate acyltransferase (SLC1, YDL052C, P33333); Glycerol-3-phosphate O-acyltransferase 1 (GPT1, YBL011W, P32784); Glycerol-3-phosphate O-acyltransferase 2 (GPT2, YKR067W, P36148); Lysophospholipid acyltransferase (ALE1, YOR175C, Q08548); CDP-diacylglycerol--glycerol-3-phosphate 3-phosphatidyltransferase (PGS1, YCL004W, P25578); Phosphatidate cytidylyltransferase (CDS1, YBR029C, P38221); Cardiolipin synthase (CRD1, YDL142C, Q07560); Lipase 5 (TGL5, YOR081C, Q12043); Lipase 4 (TGL4, YKR089C, P36165); Phosphatidylglycerophosphatase GEP4, mitochondrial (GEP4, YHR100C, P38812); Taz1p (N1NWI7); Cld1p (N1P9W4); Mitochondrial distribution and morphology protein 35 (MDM35, YKL053C-A, O60200); Mitochondrial distribution and morphology protein 10 (MDM10, YAL010C, P18409); Maintenance of mitochondrial morphology protein 1 (MMM1, YLL006W, P41800); Mitochondrial distribution and morphology protein 34 (MDM34, YGL219C, P53083); Phosphatidate cytidylyltransferase, mitochondrial (TAM41, YGR046W, P53230); Protein UPS1, mitochondrial (UPS1, YLR193C, Q05776); Lysophosphatidic acid:oleoyl-CoA acyltransferase 1 (LOA1, YPR139C, Q06508); Mitochondrial distribution and morphology protein 12 (MDM12, YOL009C, Q92328)

Metabolites
Coenzyme A; Glycerol 3-phosphate; Pyrophosphate; LPA(16:0/0:0); Cytidine triphosphate; Palmityl-CoA; Dihydroxyacetone phosphate; Cytidine monophosphate; NADPH; NADP; hexadec-2-enoyl-CoA; palmitoyl-CoA; hydron; water; phosphate; PA(16:0/16:1(9Z)); CL(12:0/15:1(9Z)/18:1(9Z)/27:1(11Z)); 1-MLCL(0:0/12:0/15:1(9Z)/18:1(9Z)); 2-MLCL(12:0/15:1(9Z)/18:1(9Z)/0:0); CDP-DG(12:0/15:1(9Z)); CDP-DG(18:1(9Z)/27:1(11Z)); PA(12:0/15:1(9Z)); PGP(16:0/16:0); PG(16:0/16:0); Glycerone phosphate

Pathway: Cardiolipin Biosynthesis CL(12:0/15:1(9Z)/18:1(9Z)/27:1(11Z)) (PW007129)